Path2Models BMID000000140568: Arginine and proline metabolism
Organism: Synechococcus sp. (strain RCC307)
35 reactions and 24 genes.
The model assigns no subsystems; reactions are grouped by the KEGG pathway of their KEGG reaction, so a group may be only a fragment of its pathway. Arrows are two-way because the pipeline did not curate directions.

1. 2-(Nomega-L-arginino)succinate arginine-lyase (fumarate-forming) (MNXR782_i), EC 4.3.2.1
   L-argininium(1+) + fumarate(2-) <-> (N(omega)-L-arginino)succinate(1-)  (intracellular)
   Genes: SynRCC307_0013
   KEGG R01086

2. L-Citrulline:L-aspartate ligase (AMP-forming) (MNXR783_i), EC 6.3.4.5
   H(+) + diphosphate(3-) + AMP + (N(omega)-L-arginino)succinate(1-) <-> L-citrulline zwitterion + ATP + L-aspartate(1-)  (intracellular)
   Genes: SynRCC307_2522
   KEGG R01954

3. Carbamoyl-phosphate:L-ornithine carbamoyltransferase (MNXR3940_i), EC 2.1.3.3
   H(+) + L-citrulline zwitterion + phosphate <-> L-ornithinium(1+) + carbamoyl phosphate(2-)  (intracellular)
   Genes: SynRCC307_1755
   KEGG R01398

4. N2-Acetyl-L-ornithine:L-glutamate N-acetyltransferase (MNXR33559_i), EC 2.3.1.35
   L-ornithinium(1+) + N-acetyl-L-glutamate(2-) <-> N(2)-acetyl-L-ornithine zwitterion + L-glutamate  (intracellular)
   Genes: SynRCC307_2373
   KEGG R02282

5. N2-Acetyl-L-ornithine:2-oxoglutarate aminotransferase (MNXR30610_i), EC 2.6.1.11
   2-oxoglutarate + N(2)-acetyl-L-ornithine zwitterion <-> 2-acetamido-5-oxopentanoate + L-glutamate  (intracellular)
   Genes: SynRCC307_0611
   KEGG R02283

6. N-acetyl-L-glutamate-5-semialdehyde:NADP+ 5-oxidoreductase (phosphrylating) (MNXR571_i), EC 1.2.1.38
   H(+) + N-acetyl-L-gamma-glutamyl phosphate(3-) + NADPH <-> 2-acetamido-5-oxopentanoate + NADP(+) + phosphate  (intracellular)
   Genes: SynRCC307_1353
   KEGG R03443

7. L-Proline:NADP+ 5-oxidoreductase (MNXR55820_i), EC 1.5.1.2
   2 H(+) + (S)-1-pyrroline-5-carboxylate + NADPH <-> L-proline + NADP(+)  (intracellular)
   Genes: SynRCC307_0471
   KEGG R01251

8. trans-4-Hydroxy-L-proline:NADP+ 5-oxidoreductase (MNXR3012_i), EC 1.5.1.12, 1.5.1.2
   H(+) + H(+) + NADPH + 1-pyrroline-3-hydroxy-5-carboxylate <-> NADP(+) + trans-4-hydroxy-L-proline zwitterion  (intracellular)
   Genes: SynRCC307_0471
   KEGG R03293

9. trans-4-Hydroxy-L-proline:NAD+ 5-oxidoreductase (MNXR3011_i), EC 1.5.1.12, 1.5.1.2
   H(+) + H(+) + NADH(2-) + 1-pyrroline-3-hydroxy-5-carboxylate <-> NAD(+) + trans-4-hydroxy-L-proline zwitterion  (intracellular)
   Genes: SynRCC307_0471
   KEGG R03291

10. trans-4-Hydroxy-L-proline:(acceptor) oxidoreductase (MNXR59472_i), EC 1.5.-.-, 1.5.1.12, 1.5.99.8
   H(+) + FADH2 + 1-pyrroline-3-hydroxy-5-carboxylate <-> trans-4-hydroxy-L-proline zwitterion + FAD  (intracellular)
   Genes: SynRCC307_0471
   KEGG R03295

11. L-Proline:NAD+ 5-oxidoreductase (MNXR4062_i), EC 1.5.1.2, 1.5.99.8
   H(+) + H(+) + NADH(2-) + (S)-1-pyrroline-5-carboxylate <-> L-proline + NAD(+)  (intracellular)
   Genes: SynRCC307_0471
   KEGG R01248

12. 4-aminobutanal:NAD+ 1-oxidoreductase (MNXR337_i), EC 1.2.1.-, 1.2.1.19, 1.2.1.3
   H2O + 4-ammoniobutanal + NAD(+) <-> 2 H(+) + NADH(2-) + 4-aminobutanoate  (intracellular)
   Genes: SynRCC307_0455
   KEGG R02549

13. 4-Aminobutyraldehyde:NAD+ oxidoreductase (MNXR14923_i), EC 1.2.1.3
   H2O + 4-ammoniobutanal + NADP(+) <-> 2 H(+) + 4-aminobutanoate + NADPH  (intracellular)
   Genes: SynRCC307_0455
   KEGG R01986

14. N4-Acetylaminobutanal:NAD+ oxidoreductase (MNXR3689_i), EC 1.2.1.3
   2 H(+) + NADH(2-) + 4-acetamidobutanoate <-> 4-acetamidobutanal + H2O + NAD(+)  (intracellular)
   Genes: SynRCC307_0455
   KEGG R05050

15. L-glutamate:NAD+ oxidoreductase (deaminating) (MNXR32818_i), EC 1.4.1.2, 1.4.1.3, 1.4.1.4
   H2O + NAD(+) + L-glutamate <-> H(+) + NADH(2-) + NH4(+) + 2-oxoglutarate  (intracellular)
   Genes: SynRCC307_1458
   KEGG R00243

16. L-erythro-4-hydroxyglutamate:2-oxoglutarate aminotransferase (MNXR59766_i), EC 2.6.1.1, 2.6.1.23
   2-oxoglutarate + 4-hydroxy-L-glutamate(1-) <-> L-glutamate + D-4-hydroxy-2-oxoglutarate  (intracellular)
   Genes: SynRCC307_1458
   KEGG R05052

17. D-4-Hydroxy-2-oxoglutarate glyoxylate-lyase (MNXR56317_i), EC 4.1.1.3, 4.1.2.14, 4.1.3.16
   pyruvate + glyoxylate <-> D-4-hydroxy-2-oxoglutarate  (intracellular)
   Genes: SynRCC307_2192
   KEGG R00471

18. D-Aspartate:2-oxoglutarate aminotransferase (MNXR59767_i), EC 2.6.1.21
   4-hydroxy-L-glutamate(1-) + oxaloacetate <-> D-4-hydroxy-2-oxoglutarate + D-aspartate(1-)  (intracellular)
   Genes: SynRCC307_1458
   KEGG R05053

19. L-Glutamate:ammonia ligase (ADP-forming) (MNXR32767_i), EC 6.3.1.2
   H(+) + L-glutamine zwitterion + ADP + phosphate <-> NH4(+) + ATP + L-glutamate  (intracellular)
   Genes: SynRCC307_1296
   KEGG R00253

20. acetyl-CoA:L-glutamate N-acetyltransferase (MNXR30582_i), EC 2.1.4.1, 2.3.1.1
   H(+) + CoA + N-acetyl-L-glutamate(2-) <-> acetyl-CoA(4-) + L-glutamate  (intracellular)
   Genes: SynRCC307_2373
   KEGG R00259

21. ATP:L-glutamate 5-phosphotransferase (MNXR32778_i), EC 2.7.2.11
   ATP + L-glutamate <-> L-gamma-glutamyl phosphate(2-) + ADP  (intracellular)
   Genes: SynRCC307_0999
   KEGG R00239

22. L-glutamate-5-semialdehyde:NADP+ 5-oxidoreductase (phosphorylating) (MNXR2454_i), EC 1.2.1.41
   H(+) + L-gamma-glutamyl phosphate(2-) + NADPH <-> L-glutamic 5-semialdehyde zwitterion + NADP(+) + phosphate  (intracellular)
   Genes: SynRCC307_0926
   KEGG R03313

23. L-Glutamate:NADP+ oxidoreductase (deaminating) (MNXR33333_i), EC 1.4.1.13, 1.4.1.2, 1.4.1.3, 1.4.1.4
   H2O + NADP(+) + L-glutamate <-> H(+) + NH4(+) + 2-oxoglutarate + NADPH  (intracellular)
   Genes: SynRCC307_1458
   KEGG R00248

24. Urea amidohydrolase (MNXR5297_i), EC 3.5.1.5
   2 H(+) + urea + H2O <-> CO(2) + 2 NH4(+)  (intracellular)
   Genes: SynRCC307_2461 or SynRCC307_2462 or SynRCC307_2463
   KEGG R00131

25. S-adenosyl-L-methionine carboxy-lyase [(5-deoxy-5-adenosyl)(3-aminopropyl)methylsulfonium-forming] (MNXR484_i), EC 4.1.1.50
   H(+) + S-adenosyl-L-methionine <-> CO(2) + S-adenosylmethioninaminium  (intracellular)
   Genes: SynRCC307_2094
   KEGG R00178

26. S-adenosylmethioninamine:putrescine 3-aminopropyltransferase (MNXR4892_i), EC 2.5.1.16
   H(+) + spermidine(3+) + 5'-S-methyl-5'-thioadenosine <-> putrescine + S-adenosylmethioninaminium  (intracellular)
   Genes: SynRCC307_2434
   KEGG R01920

27. S-adenosylmethioninamine:spermidine 3-aminopropyltransferase (MNXR4895_i), EC 2.5.1.16, 2.5.1.22
   H(+) + 5'-S-methyl-5'-thioadenosine + spermine(4+) <-> spermidine(3+) + S-adenosylmethioninaminium  (intracellular)
   Genes: SynRCC307_2434
   KEGG R02869

28. Agmatine amidinohydrolase (MNXR558_i), EC 3.5.3.11
   H2O + agmatinium(2+) <-> urea + putrescine  (intracellular)
   Genes: SynRCC307_2435 or SynRCC307_2478
   KEGG R01157

29. L-arginine carboxy-lyase (agmatine-forming) (MNXR778_i), EC 4.1.1.19
   H(+) + L-argininium(1+) <-> CO(2) + agmatinium(2+)  (intracellular)
   Genes: SynRCC307_2378
   KEGG R00566

30. Creatinine iminohydrolase (MNXR5481_i), EC 3.5.4.1, 3.5.4.21
   H(+) + creatinine + H2O <-> NH4(+) + N-methylhydantoin  (intracellular)
   Genes: SynRCC307_0961
   KEGG R02922

31. L-Glutamine amidohydrolase (MNXR32746_i), EC 1.4.1.13, 1.4.7.1, 3.5.1.2, 3.5.1.38, 4.3.3.6, 6.3.5.4, 6.3.5.5
   H2O + L-glutamine zwitterion <-> NH4(+) + L-glutamate  (intracellular)
   Genes: SynRCC307_1296
   KEGG R00256

32. L-proline:(acceptor) oxidoreductase (MNXR56693_i), EC 1.5.99.8
   H(+) + AH2 + (S)-1-pyrroline-5-carboxylate <-> L-proline + an oxidized electron acceptor  (intracellular)
   Genes: SynRCC307_0471
   KEGG R01253

33. N2-Acetyl-L-ornithine amidohydrolase (MNXR437_i), EC 3.5.1.14, 3.5.1.16
   H2O + N(2)-acetyl-L-ornithine zwitterion <-> L-ornithinium(1+) + acetate  (intracellular)
   Genes: SynRCC307_2373
   KEGG R00669

34. ATP:N-acetyl-L-glutamate 5-phosphotransferase (MNXR382_i), EC 2.7.2.8
   ATP + N-acetyl-L-glutamate(2-) <-> N-acetyl-L-gamma-glutamyl phosphate(3-) + ADP  (intracellular)
   Genes: SynRCC307_0886
   KEGG R02649

35. Creatinine amidohydrolase (MNXR6028_i), EC 3.5.2.10
   creatinine + H2O <-> creatine zwitterion  (intracellular)
   Genes: SynRCC307_1587
   KEGG R01884

Genes: SynRCC307_2461, SynRCC307_2462, SynRCC307_2463, SynRCC307_2522, SynRCC307_0013, SynRCC307_1296, SynRCC307_2434, SynRCC307_2094, SynRCC307_1755, SynRCC307_2373, SynRCC307_0886, SynRCC307_1353, SynRCC307_0611, SynRCC307_0471, SynRCC307_1458, SynRCC307_2192, SynRCC307_2378, SynRCC307_2435, SynRCC307_2478, SynRCC307_0999, SynRCC307_0926, SynRCC307_0455, SynRCC307_1587, SynRCC307_0961